Glutamate metabolism in Cronobacter sakazakii ATCC BAA-894
Subsystem of AGORA 1.03 Cronobacter sakazakii ATCC BAA-894, a genome-scale metabolic model of Cronobacter sakazakii ATCC BAA-894. It holds 9 reactions and 11 genes.

1. glutamate racemase (GLUR), EC 5.1.1.3
   D-Glutamate <-> L-glutamate(1-)  (cytosol)
   Genes: 290339.8.peg.3373 or 290339.8.peg.67

2. 4-aminobutyrate transaminase (ABTAr)
   4-Aminobutanoate + 2-Oxoglutarate <-> L-glutamate(1-) + Succinic semialdehyde  (cytosol)
   Genes: g.683.peg.510 or g.683.peg.3277

3. L-Alanine Transaminase (ALATA_L), EC 2.6.1.2
   2-Oxoglutarate + L-alanine <-> L-glutamate(1-) + pyruvate  (cytosol)

4. Glutamine Synthetase (GLNS), EC 6.3.1.2
   ATP + L-glutamate(1-) + Ammonium -> ADP + L-glutamine + H+ + phosphate  (cytosol)
   Genes: 290339.8.peg.3593

5. glutaminase (GLUN), EC 1.4.1.13, 1.4.7.1, 3.5.1.2
   L-glutamine + H2O -> L-glutamate(1-) + Ammonium  (cytosol)
   Genes: 290339.8.peg.1620

6. L-Glutamate:NADP+ oxidoreductase (transaminating) (GLUOX)
   2 L-glutamate(1-) + NADP+ <-> 2-Oxoglutarate + L-glutamine + H+ + NADPH  (cytosol)
   Genes: g.683.peg.2178 and g.683.peg.2765

7. glutamate synthase (NADPH) (GLUSy), EC 1.4.1.13
   2-Oxoglutarate + L-glutamine + H+ + NADPH -> 2 L-glutamate(1-) + NADP+  (cytosol)
   Genes: 290339.8.peg.3210 or 290339.8.peg.3211

8. 1-pyrroline-5-carboxylate dehydrogenase (P5CD), EC 1.2.1.88, 1.5.1.12
   1-Pyrroline-5-carboxylate + 2 H2O + NAD+ -> L-glutamate(1-) + H+ + NADH  (cytosol)
   Genes: g.683.peg.1517

9. 1-pyrroline-5-carboxylate dehydrogenase (PUTA3), EC 1.2.1.88, 1.5.1.12
   L-Glutamate 5-semialdehyde + H2O + NAD+ -> L-glutamate(1-) + 2 H+ + NADH  (cytosol)
   Genes: g.683.peg.1517

Genes: g.683.peg.510, g.683.peg.3277, 290339.8.peg.3593, 290339.8.peg.1620, g.683.peg.2178, g.683.peg.2765, 290339.8.peg.3373, 290339.8.peg.67, 290339.8.peg.3210, 290339.8.peg.3211, g.683.peg.1517